# Arginine and proline metabolism - Micromonospora sp. L5
KEGG pathway mil00330
Organism: Micromonospora sp. L5 (Prokaryotes > Bacteria > Actinomycetota > Micromonospora)
Genes are placed on KEGG's reference pathway by orthology. The organism may not use every step.
Class: Metabolism > Amino acid metabolism

[Proline metabolism (module M00972, complete in this genome)]
1) L-Ornithine <=> L-Glutamate 5-semialdehyde. L-Ornithine + 2-Oxoglutarate <=> L-Glutamate 5-semialdehyde + L-Glutamate (R00667, EC 2.6.1.13). Catalysed by ornithine--oxo-acid transaminase: ML5_3091.
2) L-Glutamate 5-semialdehyde <=> (S)-1-Pyrroline-5-carboxylate. L-Glutamate 5-semialdehyde <=> (S)-1-Pyrroline-5-carboxylate + H2O (R03314). Non-enzymatic.
3) (S)-1-Pyrroline-5-carboxylate <=> L-Proline. L-Proline + NAD+ <=> (S)-1-Pyrroline-5-carboxylate + NADH + H+ (R01248, EC 1.5.1.2). Catalysed by pyrroline-5-carboxylate reductase: ML5_3771. Alternatively: L-Proline + NADP+ <=> (S)-1-Pyrroline-5-carboxylate + NADPH + H+ (R01251, EC 1.5.1.2). Catalysed by pyrroline-5-carboxylate reductase: ML5_3771.
4) L-Proline => (S)-1-Pyrroline-5-carboxylate. L-Proline + Quinone <=> (S)-1-Pyrroline-5-carboxylate + Hydroquinone (R01253, EC 1.5.5.2). Catalysed by proline dehydrogenase: ML5_2832, ML5_4369.

[Proline biosynthesis, glutamate => proline (module M00015, complete in this genome)]
1) L-Glutamate => L-Glutamyl 5-phosphate. ATP + L-Glutamate <=> ADP + L-Glutamyl 5-phosphate (R00239, EC 2.7.2.11). Catalysed by glutamate 5-kinase: ML5_2922.
2) L-Glutamyl 5-phosphate => L-Glutamate 5-semialdehyde. L-Glutamate 5-semialdehyde + Orthophosphate + NADP+ <=> L-Glutamyl 5-phosphate + NADPH + H+ (R03313, EC 1.2.1.41). Catalysed by glutamate-5-semialdehyde dehydrogenase: ML5_2921.
3) L-Glutamate 5-semialdehyde <=> (S)-1-Pyrroline-5-carboxylate. L-Glutamate 5-semialdehyde <=> (S)-1-Pyrroline-5-carboxylate + H2O (R03314). Non-enzymatic.
4) (S)-1-Pyrroline-5-carboxylate <=> L-Proline. Reaction R01251 (ML5_3771), as in step 3 of module M00972.

[GABA biosynthesis, eukaryotes, putrescine => GABA (module M00135, complete in this genome)]
1) Putrescine => N-Acetylputrescine. Reaction R01156. No gene is listed for this step.
2) N-Acetylputrescine => N4-Acetylaminobutanal. N-Acetylputrescine + H2O + Oxygen <=> N4-Acetylaminobutanal + Ammonia + Hydrogen peroxide (R04025, EC 1.4.3.4). Catalysed by monoamine oxidase: ML5_4821.
3) N4-Acetylaminobutanal => 4-Acetamidobutanoate. N4-Acetylaminobutanal + NAD+ + H2O <=> 4-Acetamidobutanoate + NADH + H+ (R05050, EC 1.2.1.3). Catalysed by aldehyde dehydrogenase (NAD+): ML5_1047, ML5_2391.
4) 4-Acetamidobutanoate => 4-Aminobutanoate. Reaction R01987. No gene is listed for this step.

[Polyamine biosynthesis, arginine => ornithine => putrescine (module M00134, partly present)]
1) L-Arginine => L-Ornithine. L-Arginine + H2O <=> L-Ornithine + Urea (R00551, EC 3.5.3.1). Catalysed by arginase: ML5_3240, ML5_5342. Alternatively: L-Arginine + 2 H2O <=> L-Ornithine + CO2 + 2 Ammonia (R13308, EC 3.5.3.27). Catalysed by arginine dihydrolase: ML5_3092, ML5_6194.
2) L-Ornithine => Putrescine. Reaction R00670. No gene is listed for this step.

[Polyamine biosynthesis, arginine => agmatine => putrescine => spermidine (module M00133, partly present)]
1) L-Arginine => Agmatine. Reaction R00566. No gene is listed for this step.
2) Agmatine => Putrescine. Agmatine + H2O <=> Putrescine + Urea (R01157, EC 3.5.3.11). Catalysed by agmatinase: ML5_1218.
3) New starting compound: S-Adenosyl-L-methionine => S-Adenosylmethioninamine. Reaction R00178. No gene is listed for this step.
4) S-Adenosylmethioninamine + Putrescine => Spermidine. S-Adenosylmethioninamine + Putrescine <=> 5'-Methylthioadenosine + Spermidine (R01920, EC 2.5.1.16). Catalysed by spermidine synthase: ML5_0156.

[Further reactions]
* L-Glutamate 5-semialdehyde => L-Glutamate. L-Glutamate 5-semialdehyde + NADP+ + H2O <=> L-Glutamate + NADPH + H+ (R13148, EC 1.2.1.88). Catalysed by 1-pyrroline-5-carboxylate dehydrogenase: ML5_1267.
* 4-Guanidinobutanamide => 4-Guanidinobutanoate. 4-Guanidinobutanamide + H2O <=> 4-Guanidinobutanoate + Ammonia (R03180, EC 3.5.1.4). Catalysed by amidase: ML5_1175, ML5_3363.
* 4-Aminobutyraldehyde => 4-Aminobutanoate. 4-Aminobutyraldehyde + NADP+ + H2O <=> 4-Aminobutanoate + NADPH + H+ (R01986, EC 1.2.1.3). Catalysed by aldehyde dehydrogenase (NAD+): ML5_1047, ML5_2391.
* 4-Aminobutyraldehyde => 4-Aminobutanoate. 4-Aminobutyraldehyde + NAD+ + H2O <=> 4-Aminobutanoate + NADH + H+ (R02549, EC 1.2.1.3). Catalysed by aldehyde dehydrogenase (NAD+): ML5_1047, ML5_2391.
* Putrescine => N-Acetylputrescine. Acetyl-CoA + Putrescine <=> CoA + N-Acetylputrescine (R01154, EC 2.3.1.57). Catalysed by diamine N-acetyltransferase: ML5_1748.
* Creatinine <=> Creatine. Creatinine + H2O <=> Creatine (R01884, EC 3.5.2.10). Catalysed by creatinine amidohydrolase: ML5_4631.
* N-Methylhydantoin <=> N-Carbamoylsarcosine. ATP + N-Methylhydantoin + 2 H2O <=> ADP + Orthophosphate + N-Carbamoylsarcosine (R03187, EC 3.5.2.14). Catalysed by N-methylhydantoinase B: ML5_2079, ML5_2080.
* L-Glutamate 5-semialdehyde => L-Glutamate. L-Glutamate 5-semialdehyde + NAD+ + H2O <=> L-Glutamate + NADH + H+ (R00245, EC 1.2.1.88). Catalysed by 1-pyrroline-5-carboxylate dehydrogenase: ML5_1267.
* (S)-1-Pyrroline-5-carboxylate => L-Glutamate. (S)-1-Pyrroline-5-carboxylate + NAD+ + 2 H2O <=> L-Glutamate + NADH + H+ (R00707, EC 1.2.1.88). Catalysed by 1-pyrroline-5-carboxylate dehydrogenase: ML5_1267.
* L-1-Pyrroline-3-hydroxy-5-carboxylate => Hydroxyproline. Hydroxyproline + NAD+ <=> L-1-Pyrroline-3-hydroxy-5-carboxylate + NADH + H+ (R03291, EC 1.5.1.2). Catalysed by pyrroline-5-carboxylate reductase: ML5_3771.
* L-1-Pyrroline-3-hydroxy-5-carboxylate => Hydroxyproline. Hydroxyproline + NADP+ <=> L-1-Pyrroline-3-hydroxy-5-carboxylate + NADPH + H+ (R03293, EC 1.5.1.2). Catalysed by pyrroline-5-carboxylate reductase: ML5_3771.
* L-4-Hydroxyglutamate semialdehyde => L-erythro-4-Hydroxyglutamate. L-erythro-4-Hydroxyglutamate + NADH + H+ <=> L-4-Hydroxyglutamate semialdehyde + NAD+ + H2O (R05051, EC 1.2.1.88). Catalysed by 1-pyrroline-5-carboxylate dehydrogenase: ML5_1267.
* L-1-Pyrroline-3-hydroxy-5-carboxylate => L-erythro-4-Hydroxyglutamate. L-1-Pyrroline-3-hydroxy-5-carboxylate + NAD+ + 2 H2O <=> L-erythro-4-Hydroxyglutamate + NADH + H+ (R04444, EC 1.2.1.88). Catalysed by 1-pyrroline-5-carboxylate dehydrogenase: ML5_1267.
* L-1-Pyrroline-3-hydroxy-5-carboxylate => L-erythro-4-Hydroxyglutamate. L-1-Pyrroline-3-hydroxy-5-carboxylate + NADP+ + 2 H2O <=> L-erythro-4-Hydroxyglutamate + NADPH + H+ (R04445, EC 1.2.1.88). Catalysed by 1-pyrroline-5-carboxylate dehydrogenase: ML5_1267.
* L-Proline <=> D-Proline (R01255, EC 5.1.1.4). Catalysed by proline racemase: ML5_4376.
* D-Proline => 1-Pyrroline-2-carboxylate. D-Proline + Oxygen <=> 1-Pyrroline-2-carboxylate + Hydrogen peroxide (R02894, EC 1.4.3.3). Catalysed by D-amino-acid oxidase: ML5_2110, ML5_2125.
* Peptide => L-Proline. Peptide + H2O <=> L-Proline + Peptide (R00135, EC 3.4.11.5). Catalysed by proline iminopeptidase: ML5_2154, ML5_4836, ML5_5188.

[Modules complete in this genome]
* GABA biosynthesis, eukaryotes, putrescine => GABA (M00135)
* Proline biosynthesis, glutamate => proline (M00015)
* Proline degradation, proline => glutamate (M00970)
* Proline metabolism (M00972)
